Alkaloid biosynthesis II in Mus musculus
Subsystem of 1752-0509-4-140-s5 (pvilaca/metabolicmodels), a genome-scale metabolic model of Mus musculus. It holds 5 reactions and 5 genes.

1. Carboxylesterase (cocaine) (er), EC 3.1.1.84
   Cocaine + H2O => Benzoate + Ecgonine methyl ester + H+  (endoplasmic reticulum)
   Genes: Ces2h

2. Ecgonine methyl esterase (ER), EC 3.1.1.-
   Ecgonine methyl ester + H2O => Ecgon r + H+ + Methanol  (endoplasmic reticulum)
   Genes: Aadac

3. Ecgonine isomerase (ER), EC 5.1.-.-
   Ecgon r <=> Pseudoecgonine  (endoplasmic reticulum)

4. Pseudoecgonine CoA transferase (ER)
   ATP C10H12N5O13P3 + Coenzyme A + H+ + Pseudoecgonine => AMP C10H12N5O7P + Pseudoecgonyl-CoA + Diphosphate  (endoplasmic reticulum)

5. N-Methylputrescine:oxygen oxidoreductase (deaminating), EC 1.4.3.21, 1.4.3.6
   N-Methylputrescine + O2 => 1-Methylpyrrolinium + Hydrogen peroxide + Ammonium  (cytosol)
   Genes: (Aoc1) or (Aoc2) or (Aoc3) or (Aoc2)